Cardiolipin Biosynthesis CL(22:5(7Z,10Z,13Z,16Z,19Z)/20:3(11Z,14Z,17Z)/16:1(9Z)/20:5(5Z,8Z,11Z,14Z,17Z)) (SMP0334721)

Organism: Mus musculus
Category: Metabolite Pathway / Metabolic

Summary:
Cardiolipin (CL) is an important component of the inner mitochondrial membrane where it constitutes about 20% of the total lipid composition. It is essential for the optimal function of numerous enzymes that are involved in mitochondrial energy metabolism (Wikipedia). Cardiolipin biosynthesis occurs mainly in the mitochondria, but there also exists an alternative synthesis route for CDP-diacylglycerol that takes place in the endoplasmic reticulum. This second route may supplement this pathway. All membrane-localized enzymes are coloured dark green in the image. First, dihydroxyacetone phosphate (or glycerone phosphate) from glycolysis is used by the cytosolic enzyme glycerol-3-phosphate dehydrogenase [NAD(+)] to synthesize sn-glycerol 3-phosphate. Second, the mitochondrial outer membrane enzyme glycerol-3-phosphate acyltransferase esterifies an acyl-group to the sn-1 position of sn-glycerol 3-phosphate to form 1-acyl-sn-glycerol 3-phosphate (lysophosphatidic acid or LPA). Third, the enzyme 1-acyl-sn-glycerol-3-phosphate acyltransferase converts LPA into phosphatidic acid (PA or 1,2-diacyl-sn-glycerol 3-phosphate) by esterifying an acyl-group to the sn-2 position of the glycerol backbone. PA is then transferred to the inner mitochondrial membrane to continue cardiolipin synthesis. Fourth, magnesium-dependent phosphatidate cytidylyltransferase catalyzes the conversion of PA into CDP-diacylglycerol. Fifth, CDP-diacylglycerol--glycerol-3-phosphate 3-phosphatidyltransferase synthesizes phosphatidylglycerophosphate (PGP). Sixth, phosphatidylglycerophosphatase and protein-tyrosine phosphatase dephosphorylates PGP to form phosphatidylglycerol (PG). Last, cardiolipin synthase catalyzes the synthesis of cardiolipin by transferring a phosphatidyl group from a second CDP-diacylglycerol to PG. It requires a divalent metal cation cofactor.

Reactions among these elements:
1. Dihydroxyacetone phosphate + NADH => Glycerol 3-phosphate + NAD; enzyme: Glycerol-3-phosphate dehydrogenase [NAD(+)], cytoplasmic (Gpd1)
2. Clupanodonoyl-CoA + Glycerol 3-phosphate => Coenzyme A + LysoPA(22:5(7Z,10Z,13Z,16Z,19Z)/0:0); enzyme: Glycerol-3-phosphate acyltransferase (Gpam)

Proteins:
Glycerol-3-phosphate dehydrogenase [NAD(+)], cytoplasmic (Gpd1, P13707); Glycerol-3-phosphate dehydrogenase [NAD(+)], cytoplasmic (Gpd1, Q5DTS5); 1-Acyl-sn-glycerol-3-phosphate acyltransferase epsilon (Agpat5, Q9D1E8); 1-acyl-sn-glycerol-3-phosphate acyltransferase epsilon (Agpat5, Q8CGN6); Phosphatidate cytidylyltransferase 2 (Cds2, Q99L43); Phosphatidate cytidylyltransferase 2 (Cds2, Q6NSU1); CDP-diacylglycerol--glycerol-3-phosphate 3-phosphatidyltransferase, mitochondrial (Pgs1, Q8BHF7); CDP-diacylglycerol--glycerol-3-phosphate 3-phosphatidyltransferase, mitochondrial (Pgs1, Q8R4R7); Phosphatidylglycerophosphatase and protein-tyrosine phosphatase 1 (Ptpmt1, Q66GT5); Phosphatidylglycerophosphatase and protein-tyrosine phosphatase 1 (Ptpmt1, Q9D622); Glycerol-3-phosphate acyltransferase; Cardiolipin synthase

Genes in the diagram:
Gpam, Crls1

Metabolites:
CDP-DG(16:1(9Z)/20:5(5Z,8Z,11Z,14Z,17Z)); Clupanodonoyl-CoA; Coenzyme A; Cytidine monophosphate; Cytidine triphosphate; Dihydroxyacetone phosphate; Eicosatrienoyl-CoA; Glycerol 3-phosphate; Hydrogen Ion; LysoPA(22:5(7Z,10Z,13Z,16Z,19Z)/0:0); NAD; NADH; PG(16:0/16:0); Phosphate; Pyrophosphate; Water

References:
PMID 3027100, PMID 3755721, PMID 3015943, PMID 1721057, PMID 16682971, PMID 16141072